One subsystem of Methanobacterium_formicicum_DSM_3637 (FreilichLab/Supplementary_methanogenesis), a genome-scale metabolic model of Methanobacterium formicicum DSM 3637: 9 reactions and 4 genes.
The model file names no subsystems; reactions are grouped by the subsystem or pathway that their identifiers have in BiGG, VMH, KEGG or MetaCyc, so a group may be only a fragment of its pathway.

1. GTP 7,8-8,9-dihydrolase, EC 3.5.4.16
   GTP + H2O -> Formamidopyrimidine nucleoside triphosphate  (cytosol)
   Genes: MMP0034

2. Formamidopyrimidine nucleoside triphosphate 7,8-8,9-dihydrolase, EC 3.5.4.16
   H2O + Formamidopyrimidine nucleoside triphosphate <-> 2,5-Diaminopyrimidine nucleoside triphosphate + H+ + Formate  (cytosol)
   Genes: MMP0034

3. GTP 7,8-8,9-dihydrolase, EC 3.5.4.16
   2,5-Diaminopyrimidine nucleoside triphosphate <-> 2,5-Diamino-6-(5'-triphosphoryl-3',4'-trihydroxy-2'-oxopentyl)- amino-4-oxopyrimidine  (cytosol)
   Genes: MMP0034

4. 2-Amino-4-hydroxy-6-(erythro-1,2,3-trihydroxypropyl), EC 3.5.4.16
   2,5-Diamino-6-(5'-triphosphoryl-3',4'-trihydroxy-2'-oxopentyl)- amino-4-oxopyrimidine -> 7,8-Dihydroneopterin 3'-triphosphate + H2O  (cytosol)
   Genes: MMP0034

5. Dihydromethanopterin reductase, EC 1.5.1.47
   NADPH + H+ + 7,8-Dihydromethanopterin <-> H4MPT + NADP  (cytosol)

6. chorismate:L-glutamine aminotransferase, EC 2.6.1.85
   L-Glutamine + Chorismate <-> ADC + L-Glutamate  (cytosol)
   Genes: MMP1005

7. Dihydroneopterin monophosphate dephosphorylase, EC 3.6.1.-
   Dihydroneopterin phosphate + H2O <-> Phosphate + H+ + Dihydroneopterin  (cytosol)

8. Dihydroneopterin aldolase, EC 4.1.2.25
   Dihydroneopterin <-> Glycolaldehyde + 6-hydroxymethyl dihydropterin  (cytosol)
   Genes: MMP0243

9. ATP:2-amino-4-hydroxy-6-hydroxymethyl-7,8-dihydropteridine, EC 2.7.6.3
   ATP + 6-hydroxymethyl dihydropterin <-> 2-Amino-4-hydroxy-6-hydroxymethyl-7-8-dihydropteridinediphosphate + AMP  (cytosol)
   Genes: MMP0579

Genes: MMP0034, MMP0579, MMP1005, MMP0243

Subsystem: Folate biosynthesis